Miscellaneous in Homo sapiens
Subsystem of blankName (saracardoso/Metabolic_Models), a genome-scale metabolic model of Homo sapiens. It holds 53 reactions and 68 genes.

- CO2 + H2O → carbonate in the extracellular. MAR05407 (EC 4.2.1.1), encoded by CA12 or CA2 or CA9 or CA14 or CA6 or CA1 or NAE1 or CA3 or CA4 or CA7 or CA5B or CA5A or CA8 or CA13. PMID 10938543, 11493685, 12713833, 12747791, 14640555, 17259996, 17504134, 17826101, 7011879, 7672338. Closed in the default model.
- carbonate → H+ + HCO3- in the extracellular. MAR05409, no gene assigned. Closed in the default model.
- CO2 + H2O → H+ + HCO3- in the cytosol. MAR03955 (EC 4.2.1.1), encoded by CA12 or CA2 or CA9 or CA14 or CA6 or CA1 or NAE1 or CA3 or CA4 or CA7 or CA5B or CA5A or CA8 or CA13. Closed in the default model.
- H+ + HCO3- → carbonate in the cytosol. MAR08749, no gene assigned. Closed in the default model.
- 2 H2O2 → 2 H2O + O2 in the peroxisome. MAR03984 (EC 1.11.1.6), encoded by CAT or ABTB2. PMID 12054464, 1657986.
- H2O2 + methanol → formaldehyde + 2 H2O in the cytosol. MAR04201 (EC 1.11.1.6, 1.11.1.7), encoded by PRDX6 or EPX or CAT or PXDN or PXDNL or LPO. PMID 12054464. Closed in the default model.
- methanol + NAD+ → formaldehyde + H+ + NADH in the cytosol. MAR04202 (EC 1.1.1.244), encoded by ADHFE1 or ADH6 or PTGR3 or ADH1A or ADH7 or ADH1B or ADH5 or ADH4 or ADH1C. Closed in the default model.
- NH4+ → H+ + NH3 in the cytosol. MAR05127, no gene assigned. Closed in the default model.
- NH4+ → H+ + NH3 in the extracellular. MAR05128, no gene assigned. Closed in the default model.
- H2O + triphosphate → H+ + Pi + PPi in the cytosol. MAR05363 (EC 3.6.1.25), no gene assigned. PMID 11278456.
- CO2 + H2O → carbonate in the cytosol. MAR05406 (EC 4.2.1.1), encoded by CA12 or CA2 or CA9 or CA14 or CA6 or CA1 or NAE1 or CA3 or CA4 or CA7 or CA5B or CA5A or CA8 or CA13. PMID 10938543, 11493685, 12713833, 12747791, 14640555, 17259996, 17504134, 17826101, 7011879, 7672338. Closed in the default model.
- H2O + PPi → H+ + 2 Pi in the nucleus. MAR07794, encoded by LHPP or PPA2 or PRUNE1 or PPA1.
- H2O + triphosphate → H+ + Pi + PPi in the mitochondria. MAR08617, no gene assigned.
- H+ + HCO3- → carbonate in the mitochondria. MAR08750, no gene assigned. Closed in the default model.
- CO2 + H2O → carbonate in the mitochondria. MAR08751 (EC 4.2.1.1), encoded by CA5B or CA5A. Closed in the default model.
- H2O2 + methanol → formaldehyde + 2 H2O in the lysosome. MAR08752 (EC 1.11.1.7, 1.11.1.8, 1.11.2.2), encoded by MPO or TPO or PRDX6 or EPX or LPO. Closed in the default model.
- H+ + NADPH + ubiquinone → NADP+ + ubiquinol in the cytosol. Thioredoxin (Ubiquinone 10) Reductase (NADPH) (EC 1.8.1.9), encoded by TXNRD1. PMID 12435734, 8577704, 8999974.
- H+ + NADH + ubiquinone → NAD+ + ubiquinol in the cytosol. Thioredoxin (Ubiquinone 10) Reductase (NADH) (EC 1.8.1.9), encoded by TXNRD1. PMID 12435734, 8577704, 8999974.
- 2 ferrocytochrome B5 + 2 H+ + O2 + palmitoyl-CoA → 2 ferricytochrome B5 + 2 H2O + palmitoleoyl-CoA in the cytosol. Steroyl Coenzyme A, Hydrogen-Donor:Oxygen Oxidoreductase Polyunsaturated Fatty Acid Biosynthesis (EC 1.14.19.1), encoded by SCD or SCD5. PMID 15907797, 17530838, 18286258.
- 2 ferrocytochrome B5 + 2 H+ + O2 + stearoyl-CoA → 2 ferricytochrome B5 + 2 H2O + oleoyl-CoA in the cytosol. Steroyl Coenzyme A, Hydrogen-Donor:Oxygen Oxidoreductase Polyunsaturated Fatty Acid Biosynthesis (EC 1.14.19.1), encoded by SCD or SCD5. PMID 15907797, 17530838, 18286258.
- 3 H2O + 6-[(1S,2R)-1,2-dihydroxy-3-triphosphooxypropyl]-7,8-dihydropterin → dihydroneopterin + 2 H+ + 3 Pi in the extracellular. 2-Amino-4-Hydroxy-6- (Erythro-1, 2, 3-Trihydroxypropyl) Dihydropteridine Triphosphate Phosphohydrolase (Alkaline Optimum) (EC 3.1.3.1), encoded by ALPL. PMID 1730777. Closed in the default model.
- H2O + NAD+ + 3,4-dihydroxymandelaldehyde → 2 H+ + NADH + 3,4-dihydroxymandelate in the mitochondria. 3, 4-Dihydroxymandelaldehyde:NAD+ Oxidoreductase Tyrosine Metabolism (EC 1.2.1.5), encoded by ALDH3B1 or ALDH3A1 or ALDH3B2 or ALDH1A3. PMID 10424772, 11958479, 3466164. Closed in the default model.
- H2O + NADP+ + 3,4-dihydroxymandelaldehyde → 2 H+ + NADPH + 3,4-dihydroxymandelate in the mitochondria. 3, 4-Dihydroxymandelaldehyde:NADP+ Oxidoreductase Tyrosine Metabolism (EC 1.2.1.5), encoded by ALDH3B1 or ALDH3A1 or ALDH3B2 or ALDH1A3. PMID 11790142, 12604221. Closed in the default model.
- H2O + NAD+ + 3-methoxy-4-hydroxyphenylacetaldehyde → 2 H+ + NADH + homovanillate in the mitochondria. 3-Methoxy-4-Hydroxyphenylacetaldehyde:NAD+ Oxidoreductase Tyrosine Metabolism (EC 1.2.1.5), encoded by ALDH3B1 or ALDH3A1 or ALDH3B2 or ALDH1A3. PMID 17379813, 18621017. Closed in the default model.
- H2O + NADP+ + 3-methoxy-4-hydroxyphenylacetaldehyde → 2 H+ + NADPH + homovanillate in the mitochondria. 3-Methoxy-4-Hydroxyphenylacetaldehyde:NADP+ Oxidoreductase Tyrosine Metabolism (EC 1.2.1.5), encoded by ALDH3B1 or ALDH3A1 or ALDH3B2 or ALDH1A3. PMID 1898068. Closed in the default model.
- H2O + NAD+ + 3-methoxy-4-hydroxyphenylglycolaldehyde → 2 H+ + NADH + vanillylmandelate in the mitochondria. 3-Methoxy-4-Hydroxyphenylglycolaldehyde:NAD+ Oxidoreductase Tyrosine Metabolism (EC 1.2.1.5), encoded by ALDH3B1 or ALDH3A1 or ALDH3B2 or ALDH1A3. PMID 17379813, 18621017. Closed in the default model.
- H2O + NADP+ + 3-methoxy-4-hydroxyphenylglycolaldehyde → 2 H+ + NADPH + vanillylmandelate in the mitochondria. 3-Methoxy-4-Hydroxyphenylglycolaldehyde:NADP+ Oxidoreductase Tyrosine Metabolism (EC 1.2.1.5), encoded by ALDH3B1 or ALDH3A1 or ALDH3B2 or ALDH1A3. PMID 17379813, 18621017. Closed in the default model.
- 4 H+ + uroporphyrinogen I ⇌ 4 CO2 + coproporphyrinogen I in the extracellular. Uroporphyrinogen I Carboxy-Lyase (EC 4.1.1.37), encoded by UROD. PMID 17360334.
- cholesterol + (2E)-hexadecenoyl-CoA → cholesterol-ester-palmn + CoA in the endoplasmic reticulum. Sterol O-Acyltransferase (EC 2.3.1.26), encoded by SOAT1 or SOAT2. PMID 2760547, 7822296, 9242919.
- sn-glycerol-3-phosphate + (2E)-hexadecenoyl-CoA → 1-acylglycerol-3P-palmn + CoA in the cytosol. Glycerol-3-Phosphate 1-O-Acyltransferase (EC 2.3.1.15), encoded by GPAT3 or GPAT4. PMID 12573444, 17170135, 17389595.
- H2O + GM1 → galactose + GM2 in the extracellular. D-Galactosyl-N-Acetyl-D-Galactosaminyl- (N-Acetylneuraminyl)-D- Galactosyl-D-Glucosylceramide Galactohydrolase (EC 3.2.1.23), encoded by GLB1. PMID 12133002, 4475632, 5810070. Closed in the default model.
- butyryl-CoA + ubiquinone → crotonyl-CoA + ubiquinol in the mitochondria. Acyl-CoA Oxidase (EC 1.3.3.6), encoded by ACOX3 or ACOX1. PMID 17603022, 1774065, 3597357, 6240978, 7876265.
- gamma-linolenoyl-CoA + 4 H+ + 2 malonyl-CoA + 2 NADPH + 2 O2 → 4 CO2 + 2 CoA + dihomo-gamma-linolenoyl-CoA + 2 H2O + 2 NADP+ in the endoplasmic reticulum. Long-Chain-Acyl Coenzyme A Dehydrogenase (EC 2.3.1.86), no gene assigned. Closed in the default model.
- H+ + H2O2 + thiocyanate → H2O + hypothiocyanite in the extracellular. Dihydrolipoyl Dehydrogenase (EC 1.8.1.4), encoded by LPO. PMID 11013238, 9665099. Closed in the default model.
- H2O + beta-casomorphin → isoleucine + beta-casomorphin (1-6) in the extracellular. RE0936E, encoded by ACE2. PMID 10969042, 11815627. Closed in the default model.
- H2O + neocasomorphin → isoleucine + neocasomorphin (1-5) in the extracellular. RE0937E (EC 3.1.6.2), encoded by ACE2. PMID 10969042, 11815627. Closed in the default model.
- H2O + apelin-13 → phenylalanine + apelin-(1-12) in the extracellular. RE0938E, encoded by ACE2. PMID 10969042, 11384769, 11815627. Closed in the default model.
- 3 H2O2 + 2 Cyanosulfurous Acid Anion → 6 H+ + 2 H2O + 2 sulfite + 2 Cyanate in the extracellular. Peroxidase (EC 1.11.1.7), encoded by LPO. PMID 11013238.
- H2O + 2,3-cyclic-UMP ⇌ H+ + 3-UMP in the extracellular. 2',3'-Cyclic-Nucleotide 3'-Phosphodiesterase (EC 3.1.4.37), encoded by CNP. PMID 12225906.
- 2 H2O + kinetensin → leucine + phenylalanine + kinetensin 1-7 in the extracellular. Chymase (EC 3.4.21.39), encoded by CMA1. PMID 1800960. Closed in the default model.
- H2O + kinetensin → leucine + kinetensin 1-8 in the extracellular. Carboxypeptidase A (EC 3.4.17.1), encoded by CPA1 or CPA2 or CPA5 or CPA6. PMID 1800960. Closed in the default model.
- H2O + neuromedin N → leucine + neuromedin N(1-4) in the extracellular. Carboxypeptidase A (EC 3.4.17.1), encoded by CPA1 or CPA2 or CPA5 or CPA6. PMID 1309362. Closed in the default model.
- H2O + N-acetyl-seryl-aspartyl-lysyl-proline → N-acetyl-seryl-aspartate + lysyl-proline in the extracellular. Peptidyl-Dipeptidase A (EC 3.4.15.1), encoded by ACE2 or ACE. PMID 11244003. Closed in the default model.
- chloride + H+ + H2O2 ⇌ H2O + hypochlorite in the extracellular. Peroxidase (EC 1.11.1.7), encoded by LPO. PMID 10753880.
- H+ + nitrite + hypochlorite ⇌ H2O + nitryl-chloride in the extracellular. Peroxidase (EC 1.11.1.7), encoded by LPO. PMID 9450756.
- H2O + gamma-CEHC-glucuronide ⇌ H+ + glucuronate + gamma-carboxyethyl-hydroxychroman in the extracellular. Beta-Glucuronidase (EC 3.2.1.31), encoded by KL. PMID 10191290.
- H2O + alpha-CEHC-glucuronide → H+ + glucuronate + 3-carboxy-alpha-chromanol in the extracellular. Beta-Glucuronidase (EC 3.2.1.31), encoded by KL. PMID 10191290, 10690708, 11087858, 11818531. Closed in the default model.
- PAPS + P-Cresol → PAP + P-Cresol Sulfate in the cytosol. P-Cresol Sulfate Formation from P-Cresol, encoded by SULT1A1. PMID 19667173, 22306194. Closed in the default model.
- H+ + OAA → CO2 + pyruvate in the cytosol. Oxaloacetate Decarboxylase, no gene assigned. Closed in the default model.
- de-Fuc form of PA6 (wo peptide linkage) [cytosol] → de-Fuc form of PA6 (wo peptide linkage) [lysosome]. Transport of De-Fuc Form of Pa6, Lysosomal, no gene assigned. Closed in the default model.
- dADP + H2O + oxidized thioredoxin → ADP + thioredoxin in the mitochondria. 2-Deoxyuridine 5-Diphosphate:Oxidized-Thioredoxin 2-Oxidoreductase (EC 1.17.4.1), encoded by (RRM2B and TXN2 and RRM1 and RRM2) or (RRM2B and TXN and RRM1 and RRM2). PMID 5553404, 5671058.
- NADP+ + thioredoxin → H+ + NADPH + oxidized thioredoxin in the mitochondria. NADPH:Oxidized-Thioredoxin Oxidoreductase (EC 1.8.1.9), encoded by TXNRD2 or TXNRD1. PMID 5553404, 5671058.
- dGDP + H2O + oxidized thioredoxin → GDP + thioredoxin in the mitochondria. 2-Deoxyuridine 5-Diphosphate:Oxidized-Thioredoxin 2-Oxidoreductase (EC 1.17.4.1), encoded by (RRM2B and TXN2 and RRM1 and RRM2) or (RRM2B and TXN and RRM1 and RRM2). PMID 5553404, 5671058.

Genes: CA12, CA2, CA9, CA14, CA6, CA1, NAE1, CA3, CA4, CA7, CA5B, CA5A, CA8, CA13, CAT, ABTB2, PRDX6, EPX, PXDN, PXDNL, LPO, ADHFE1, ADH6, PTGR3, ADH1A, ADH7, ADH1B, ADH5, ADH4, ADH1C, LHPP, PPA2, PRUNE1, PPA1, MPO, TPO, TXNRD1, SCD, SCD5, ALPL, ALDH3B1, ALDH3A1, ALDH3B2, ALDH1A3, UROD, SOAT1, SOAT2, GPAT3, GPAT4, GLB1, RRM2B, TXN2, RRM1, RRM2, TXN, TXNRD2, ACOX3, ACOX1, ACE2, CNP, CMA1, CPA1, CPA2, CPA5, CPA6, ACE, KL, SULT1A1